One subsystem of Path2Models BMID000000141937, a genome-scale metabolic model of Campylobacter curvus (strain 525.92): 1 reaction and 3 genes.
The model assigns no subsystems; reactions are grouped by the KEGG pathway of their KEGG reaction, so a group may be only a fragment of its pathway. Arrows are two-way because the pipeline did not curate directions.

1. Palmitoyl-CoA hydrolase, EC 3.1.2.2, 3.1.2.22
   H2O + palmitoyl-CoA <-> H(+) + palmitate + CoA  (intracellular)
   Genes: CCV52592_1642 or CCV52592_1489 or MetaCyc_GJ9P_361_MONOMER
   KEGG R01274

Genes: CCV52592_1642, CCV52592_1489, MetaCyc_GJ9P_361_MONOMER

Subsystem: Fatty acid elongation